Nostoc-punctiforme (paromita98/RECONSTRUCTION-OF-GENOME-SCALE-METABOLIC-MODEL): nicotine degradation V
Organism: Nostoc punctiforme
20 reactions.

reaction | equation | compartment | EC | gene rule | PMID
rxn01697_c0: UDPglucuronate beta-D-glucuronosyltransferase(acceptor-unspecific) | UDPglucuronate + Estrone <=> UDP + Estrone glucuronide | cytosol | 2.4.1.17 | - | -
rxn01721_c0: UDPglucuronate beta-D-glucuronosyltransferase(acceptor-unspecific) | 2 H+ + 2 UDPglucuronate + Bilirubin => 2 UDP + Bilirubin-bisglucuronoside | cytosol | 2.4.1.17 | - | -
rxn01795_c0: UDPglucuronate beta-D-glucuronosyltransferase(acceptor-unspecific) | UDPglucuronate + Androsterone <=> UDP + Androsterone glucuronide | cytosol | 2.4.1.17 | - | -
rxn01812_c0: 17beta-hydroxysteroid UDP-glucuronosyltransferase | UDPglucuronate + Testosterone <=> UDP + Testosterone glucuronide | cytosol | 2.4.1.17 | - | -
rxn02078_c0: rxn02078 | H+ + UDPglucuronate + Tretin M => UDP + Retinoyl glucuronide | cytosol | 2.4.1.17 | - | -
rxn02217_c0: UDPglucuronate beta-D-glucuronosyltransferase(acceptor-unspecific) | UDPglucuronate + Estradiol <=> UDP + Estradiol-17beta 3-glucuronide | cytosol | 2.4.1.17 | - | -
rxn03024_c0: UDPglucuronate beta-D-glucuronosyltransferase(acceptor-unspecific) | UDPglucuronate + Etiocholan-3alpha-ol-17-one <=> UDP + Etiocholan-3alpha-ol-17-one 3-glucuronide | cytosol | 2.4.1.17 | - | -
rxn03025_c0: UDPglucuronate beta-D-glucuronosyltransferase(acceptor-unspecific) | UDPglucuronate + 2-Methoxyestrone <=> UDP + 2-Methoxyestrone 3-glucuronide | cytosol | 2.4.1.17 | - | -
rxn03026_c0: UDPglucuronate beta-D-glucuronosyltransferase(acceptor-unspecific) | UDPglucuronate + 2-Methoxyestradiol-17beta <=> UDP + 2-Methoxy-estradiol-17beta 3-glucuronide | cytosol | 2.4.1.17 | - | -
rxn03202_c0: UDPglucuronate beta-D-glucuronosyltransferase(acceptor-unspecific) | UDPglucuronate + Estriol <=> UDP + 16-Glucuronide-estriol | cytosol | 2.4.1.17 | - | -
rxn04909_c0: UDP-glucuronate beta-D-glucuronosyltransferase | UDPglucuronate + Trichloroethanol <=> UDP + Urochloralic acid | cytosol | 2.4.1.17 | - | -
rxn11787_c0: rxn11787 | UDPglucuronate + SN-38 <=> UDP + SN-38G | cytosol | 2.4.1.17 | - | -
rxn11789_c0: rxn11789 | UDPglucuronate + Codeine <=> UDP + Codeine-6-glucuronide | cytosol | 2.4.1.17 | - | -
rxn11790_c0: rxn11790 | UDPglucuronate + Morphine <=> UDP + Morphine-3-glucuronide | cytosol | 2.4.1.17 | - | -
rxn11791_c0: rxn11791 | UDPglucuronate + Morphine <=> UDP + Morphine-6-glucuronide | cytosol | 2.4.1.17 | - | -
rxn14014_c0: UDPglucuronate beta-D-glucuronosyltransferase (acceptor-unspecific) | UDPglucuronate + ROH <=> UDP + Glucuronide | cytosol | 2.4.1.17 | - | -
rxn14144_c0: UDP-glucuronate glucuronohydrolase | H2O + UDPglucuronate => UDP + Glucuronate | cytosol | 2.4.1.17 | - | -
rxn15770_c0: UDP-glucuronate glucuronohydrolase | H2O + UDPglucuronate => UDP + beta-D-Glucuronic acid | cytosol | 2.4.1.17 | - | -
rxn16263_c0: R09426 | UDPglucuronate + 4-(Methylnitrosamino)-1-(3-pyridyl)-1-butanol <=> UDP + 4-(Methylnitrosamino)-1-(3-pyridyl)-1-butanol glucuronide | cytosol | 2.4.1.17 | - | -
rxn16264_c0: R09427 | H+ + UDPglucuronate + 4-(Methylnitrosamino)-1-(3-pyridyl)-1-butanol <=> UDP + NNAL-N-glucuronide | cytosol | 2.4.1.17 | - | -